One subsystem of AGORA2 Lactococcus lactis subsp cremoris MG1363, a genome-scale metabolic model of Lactococcus lactis subsp cremoris MG1363, version 2.01: 23 reactions and 23 genes.
Reactions are grouped by the subsystem they have in other AGORA2 strains.

reaction | equation | compartment | EC | gene rule | PMID
Methyltransferase | 5 Methyltetrahydropteroyltri L glutamate + S-Adenosyl-L-homocysteine + H+ <-> S-Adenosyl-L-methionine + Tetrahydropteroyltri L glutamate | cytoplasm | 2.1.1.- | LLMG_RS06190 | -
Adenosylhomocysteinase | S-Adenosyl-L-homocysteine + H2O <-> Adenosine + L-homocysteine | cytoplasm | 3.3.1.1 | LLMG_RS10965 | -
O-Acetyl-L-homoserine acetate-lyase | O-Acetyl-L-homoserine + Reduced thioredoxin + thiosulfate(2-) <-> Acetate + H+ + L-homocysteine + Sulfite + Oxidized thioredoxin | cytoplasm | 2.5.1.49 | LLMG_RS00495 | -
cysteine synthase (Thiosulfate) | O-Acetyl-L-serine + Reduced thioredoxin + thiosulfate(2-) <-> Acetate + L-cysteine + H+ + Sulfite + Oxidized thioredoxin | cytoplasm | 2.5.1.47 | LLMG_RS02585 or LLMG_RS08910 | -
Cysteine Desulfhydrase | L-cysteine + H2O -> Hydrogen sulfide + Ammonium + Pyruvate | cytoplasm | 4.4.1.1 | LLMG_RS08915 or LLMG_RS03070 | -
O-acetylhomoserine (thiol)-lyase | O-Acetyl-L-homoserine + Hydrogen sulfide -> Acetate + H+ + L-homocysteine | cytoplasm | 2.5.1.49 | 416870.9.87.peg | -
Cystathionine Beta-Synthase | L-homocysteine + L-serine -> L-cystathionine + H2O | cytoplasm | 4.2.1.22 | 416870.9.1821_5.peg or 416870.9.519_5.peg | -
Cystathionine G-Lyase | L-cystathionine + H2O -> 2-Oxobutanoate + L-cysteine + Ammonium | cytoplasm | 4.4.1.1 | LLMG_RS08915 | -
O-Acetyl-L-homoserine succinate-lyase (adding cysteine) | O-Acetyl-L-homoserine + L-cysteine -> Acetate + L-cystathionine + H+ | cytoplasm | 2.5.1.48 | 416870.9.2230.peg | -
cystathionine b-lyase | L-cystathionine + H2O -> L-homocysteine + Ammonium + Pyruvate | cytoplasm | 4.4.1.8 | 416870.9.603_18.peg | -
5-MethyltetrahydrofolateL-homocysteine S-methyltransferase | 5-Methyltetrahydrofolate + L-homocysteine <-> H+ + L-methionine + 5,6,7,8-Tetrahydrofolate | cytoplasm | 2.1.1.13 | - | -
Methionine Adenosyltransferase | ATP + H2O + L-methionine -> S-Adenosyl-L-methionine + phosphate + Diphosphate | cytoplasm | 2.5.1.6 | LLMG_RS10795 | -
L-methionine-S-oxide reductase, reversible | L-Methionine Sulfoxide + Reduced thioredoxin <-> H2O + L-methionine + Oxidized thioredoxin | cytoplasm | 1.8.4.13, 1.8.4.14 | LLMG_RS11450 | -
5 methyltetrahydropteroyltriglutamate homocysteine S methyltransferase | 5 Methyltetrahydropteroyltri L glutamate + L-homocysteine -> L-methionine + Tetrahydropteroyltri L glutamate | cytoplasm | 2.1.1.14 | 416870.9.1260_18.peg | -
O-succinylhomoserine lyase reversible | L-cysteine + O-Succinyl-L-homoserine <-> L-cystathionine + H+ + Succinate | cytoplasm | 4.2.99.9 | LLMG_RS10955 | -
cysteine synthase | O-Acetyl-L-serine + Hydrogen sulfide -> Acetate + L-cysteine + H+ | cytoplasm | 2.5.1.47 | 416870.9.1821_5.peg or 416870.9.519_5.peg | -
O-succinylhomoserine lyase (H2S), irreversible | Hydrogen sulfide + O-Succinyl-L-homoserine -> H+ + L-homocysteine + Succinate | cytoplasm | 4.2.99.9 | LLMG_RS00495 | -
S-adenosylhomocysteine nucleosidase reversible | S-Adenosyl-L-homocysteine + H2O <-> Adenine + S-Ribosyl-L-homocysteine | cytoplasm | 3.2.2.9 | LLMG_RS10345 and LLMG_RS10345 | -
S-ribosylhomocysteine cleavage enzyme | S-Ribosyl-L-homocysteine -> 4,5-dihydroxy-2,3-pentanedione + L-homocysteine | cytoplasm | 4.4.1.21 | LLMG_RS01430 | -
homoserine O-succinyltransferase | L-homoserine + Succinyl-CoA -> CoA + O-Succinyl-L-homoserine | cytoplasm | 2.3.1.46 | 416870.9.2231.peg | -
O-succinylhomoserine lyase (elimination) | H2O + O-Succinyl-L-homoserine -> 2-Oxobutanoate + H+ + Ammonium + Succinate | cytoplasm | - | LLMG_RS10955 | -
Serine acetyltransferase (EC 2.3.1.30) | Acetyl-CoA + L-serine -> O-Acetyl-L-serine + CoA | cytoplasm | 2.3.1.30 | 416870.9.2090_1.peg or 416870.9.300_3.peg | -
L-Serine Ammonia-Lyase Ec:4.3.1.17 | L-serine -> Ammonium + Pyruvate | cytoplasm | 4.3.1.17 | LLMG_RS08710 and LLMG_RS08705 | -

Genes: LLMG_RS06190, LLMG_RS10965, LLMG_RS10345, 416870.9.87.peg, LLMG_RS00495, LLMG_RS08915, LLMG_RS03070, 416870.9.1821_5.peg, 416870.9.519_5.peg, LLMG_RS02585, LLMG_RS08910, 416870.9.603_18.peg, 416870.9.2231.peg, LLMG_RS10795, 416870.9.2230.peg, LLMG_RS11450, 416870.9.1260_18.peg, LLMG_RS01430, 416870.9.2090_1.peg, 416870.9.300_3.peg, LLMG_RS10955, LLMG_RS08710, LLMG_RS08705

Subsystem: Methionine and cysteine metabolism